Exchange and demand reactions in an organism or community that the file does not name
Subsystem of organ_specific_metabolic_network_Adipose_Aggregate (cfoguet/cobrafunctions), a genome-scale metabolic model of an organism or community that the file does not name. It holds 245 reactions.

Boundary reactions, mitochondrion, leaves the system: Deoxyadenosine triphosphate; dCTP; dGTP; Thymidine 5'-triphosphate; 4-Hydroxyproline.
Boundary reactions, cytosol, leaves the system: Spermine; Sodium; 5-S-Cysteinyldopa.
Boundary reactions, Golgi apparatus, leaves the system: Sialyl-Tn Antigen; Ganglioside GD3 (d18:1/12:0).
Boundary reactions, cytosol, both ways: Coenzyme A; Triglyceride.
Boundary reactions, extracellular space, both ways: 13-Cis-Retinoyl Glucuronide; Calcidiol; 2-Hydroxybutyric acid; 2-Methylcitric acid; 4-Methylpentanal; Acetylcholine; Aldosterone; Arachidic acid; Arachidonic acid; Ascorbic acid; Bilirubin; Carbon monoxide; L-Carnitine; Cortisol; Dehydroascorbic acid; Dopamine; Estradiol; 17-beta-Estradiol-3-glucuronide; "Iv3-A-Neu5Ac,Iii4-A-Fuc-Lc4Cer"; Oxidized glutathione; Glutathione; Hyaluronic acid; Hydrogen carbonate; 4-Hydroxyestradiol; Inosinic acid; myo-Inositol; Keratan Sulfate Ii (Core 2-Linked); Leukotriene A4; Leukotriene B4; Linoleic acid; Alpha-Linolenic acid; 1-Acyl-Sn-Glycero-3-Phosphocholine; Nervonic acid; Phosphatidylethanolamine; Phosphatidylserine; All-trans-retinoic acid; Stearidonic acid; Eicosapentaenoic acid; Cholesterol Ester; "7-a,27-Dihydroxycholesterol"; FAD; Formaldehyde; Hydrogen sulfide; Galactosylglycerol; Orotic acid; Sulfite; Xanthurenic acid; N-Acylsphingosine; Lauroyl Carnitine; Erucic acid; QH2; 5'-Methylthioadenosine; 5-Hydroxyindoleacetic acid; Ureidopropionic acid; Phosphorylcholine; L-Cystathionine; dCMP; O-Phosphoethanolamine; Glycerophosphocholine; Isocitric acid; (2R)-2-Hydroxy-3-(phosphonatooxy)propanoate; Orotidylic acid; Argininosuccinic acid; L-Acetylcarnitine; Propionylcarnitine; O-Octadecanoyl-R-Carnitine; Dihydrouracil; S-Adenosylmethionine; L-Alpha-aminobutyric acid; N-Acetyl-L-Asparagine; Cortisone; Elaidic carnitine; Formiminoglutamic acid; Methylmalonic acid; Hexanoyl-CoA; Linoleyl carnitine; Mevalonic acid; 1-Heptadecanoylglycerophosphoethanolamine (C17:0 Pe); Tetradecenoylcarnitine; Urocanic acid; 5-Aminolevulinic acid; Eicosenoic acid; Glyceric acid; Phenylacetic acid; Phosphoserine; 9E-Tetradecenoic Acid (N-C14:1); L-Prolinylglycine; Hexanoate (N-C6:0); F1Alpha; N-Acetylneuraminic acid; Gluconic acid; Acetoacetic acid; Adenosine; L-Aspartic acid; Butyric acid; Cysteinylglycine; Deoxycytidine; Deoxyuridine; Fumaric acid; D-Galactose; L-Glutamic acid; Hydrogen Ion; Water; L-Isoleucine; L-Lactic acid; L-Leucine; L-Lysine; L-Methionine; Sodium; Ornithine; Phosphate; Riboflavin; Sulfate; Succinic acid; Uridine; L-Valine; Pantothenic acid; L-Cysteine; L-Histidine; L-Threonine; L-Glutamine; L-Phenylalanine; L-Tyrosine; L-Arginine; Acetic acid; Glycerol; L-Tryptophan; Propionic acid; Glucosamine; Trehalose; Ethanol; Acetaldehyde; Ethylmalonic Acid; 1-Methylhistamine; S-Adenosylmethioninamine; Sphingosine; Aminoacetone; Dihydrobiopterin; Sphinganine; "Fructose 1,6-bisphosphate"; "1,2-Dehydrosalsolinol"; 5-S-Glutathionyl-L-Dopa; D-Glucose; Caproate (6:0); Adrenic acid; Choline; Cholic acid; Docosapentaenoic acid; Cytidine monophosphate; Docosahexaenoic acid.
Boundary reactions, extracellular space, both ways: Hydrogen cyanide; Hexacosanoic acid; Heptadecanoic acid; Tetracosanoic acid; Pentadecanoic acid; Serotonin; Taurocholic acid; Thiocyanate; Testosterone; Vaccenic acid; CDP; Decanoylcarnitine; Butyrylcarnitine; L-Octanoylcarnitine; Behenic acid; "6Z,9Z-Octadecadienoylcarnitine"; L-Palmitoylcarnitine; Palmitoleoyl-Carnitine; Hydroxypropionic acid; Lathosterol; Benzoic acid; cis-Aconitic acid; 2-Ketobutyric acid; L-Asparagine; Glycylproline; L-Malic acid; L-Serine; Glycine; 2-Methyl-3-Hydroxy-Butyrate; Ecgonine methyl ester; 27-Hydroxycholesterol; Porphobilinogen; Cocaine; 5-S-Cysteinylglycine Dopa; Ammonia; L-Alanine; Adenosine monophosphate; Cholesterol; Hydrogen peroxide; "Hyaluronan biosynthesis, precursor 1"; Fe2+; Fe3+; L-Proline; Lauroyl Carnitine; Flavin Mononucleotide; N-Acetyl-L-Asparagine; 5-S-Cysteinyldopa; Phosphatidylcholine; Citrulline; Elaidic acid; Eicosadienoic acid; "8,11,14-Eicosatrienoic acid"; Dodecanoic acid; L-Dopa; 6beta-Hydroxytestosterone; Corticosterone; Acetyl-L-Lysine; Anandamide; 1-Myristoylglycerophosphoethanolamine (C14:0 Pe); 2-Hydroxy-Isovalerate; Acetone; 5-Thymidylic acid; Thymidine 5'-triphosphate; Tiglyl Carnitine; "1-Docosapentenoylglycerophosphocholine (Delta 4, 7, 10, 13, 16), Sn1-Lpc (22:5)-W6"; Putrescine; 2-Hydroxy-3-Methyl-Valerate; Desmosterol; dTDP.
Boundary reactions, extracellular space, leaves the system: 1 Acyl Phosphoglycerol; Phosphatidylglycerol; Carbon dioxide; Superoxide.
Boundary reactions, [, both ways: Mono(Glucosyluronic Acid)Bilirubin; Uridine diphosphate glucuronic acid; Maltotetraose; Formic acid; Pyruvic acid; AICAR; L-Kynurenine.
Boundary reactions, extracellular space, enters the system: Oxygen.
Boundary reactions, [, leaves the system: Taurine.
Boundary reactions, endoplasmic reticulum, leaves the system: O-Phosphoethanolamine.